One subsystem of rFASTCORMICS_Mouse_brain (BaloniLab/iMiceBrain), a genome-scale metabolic model of Mus musculus: 11 reactions and 14 genes.

- ATP + D-Tagatose => ADP + H+ + D-Tagatose 1-Phosphate in the cytoplasm. Ketohexokinase (D-tagatose), encoded by Khk.
- D-Tagatose 1-Phosphate <=> Dihydroxyacetone Phosphate + D-Glyceraldehyde in the cytoplasm. D-Tagatose 1-phosphate D-glyceraldehyde-3-phosphate-lyase, encoded by Aldob.
- D-Tagatofuranose 6-Phosphate <=> Dihydroxyacetone Phosphate + D-Glyceraldehyde in the cytoplasm. Fructose-Bisphosphate Aldolase, encoded by Aldoc or Aldob or Aldoa.
- H2O + Lactose => D-Glucose + D-Galactose in the extracellular. B-galactosidase, extracellular (EC 3.2.1.108, 3.2.1.23), encoded by Lct or Glb1.
- Uridine-5'-Diphosphate-D-Galactose + D-Glucose => H+ + Uridine Diphosphate + Lactose in the Golgi. UDPgalactose:D-glucose 4-beta-D-galactosyltransferase, Golgi apparatus (EC 2.4.1.22), encoded by (Lalba and B4galt1) or B4galt2.
- ATP + D-Galactose => ADP + H+ + (2R,3R,4S,5R,6R)-3,4,5-Trihydroxy-6-(Hydroxymethyl)Oxan-2-Yl Phosphate in the cytoplasm. Galactokinase (EC 2.7.1.6), encoded by Galk1 or Galk2.
- H+ + Uridine-5'-TrIphosphate + (2R,3R,4S,5R,6R)-3,4,5-Trihydroxy-6-(Hydroxymethyl)Oxan-2-Yl Phosphate <=> Uridine-5'-Diphosphate-D-Galactose + Diphosphate in the cytoplasm. Galactose 1 phosphate uridylyltransferase (EC 2.7.7.10, 2.7.7.64), encoded by Galt.
- Uridine-5'-Diphosphate-Glucose <=> Uridine-5'-Diphosphate-D-Galactose in the cytoplasm. UDPglucose 4-epimerase (EC 5.1.3.2), encoded by Gale.
- Uridine-5'-Diphosphate-Glucose + (2R,3R,4S,5R,6R)-3,4,5-Trihydroxy-6-(Hydroxymethyl)Oxan-2-Yl Phosphate <=> Uridine-5'-Diphosphate-D-Galactose + D-Glucose 1-Phosphate in the cytoplasm. UDPglucose--hexose-1-phosphate uridylyltransferase (EC 2.7.7.12), encoded by Galt.
- H+ + Uridine-5'-TrIphosphate + D-Glucose 1-Phosphate <=> Diphosphate + Uridine-5'-Diphosphate-Glucose in the cytoplasm. UTP-glucose-1-phosphate uridylyltransferase (irreversible) (EC 2.7.7.64, 2.7.7.9), encoded by Ugp2.
- ATP + D-Tagatose => ADP + H+ + D-Tagatofuranose 6-Phosphate in the cytoplasm. Ketohexokinase, encoded by Khk.

Genes: Aldob, Khk, Lct, Glb1, Lalba, B4galt1, B4galt2, Ugp2, Gale, Galk1, Galk2, Galt, Aldoc, Aldoa

Subsystem: Galactose metabolism